Glyoxylate and dicarboxylate metabolism - Chlamydia psittaci Mat116
KEGG pathway cpsa00630
Organism: Chlamydia psittaci Mat116 (Prokaryotes > Bacteria > Chlamydiota > Chlamydia)
The steps and any description are KEGG's general ones. This genome's genes are matched to them by orthology.
Class: Metabolism > Carbohydrate metabolism

Reactions:
Glycine => L-Serine. 5,10-Methylenetetrahydrofolate + Glycine + H2O <=> Tetrahydrofolate + L-Serine (R00945, EC 2.1.2.1). Catalysed by glycine hydroxymethyltransferase: AO9_01205.
Glycine => Ammonia. Glycine + Tetrahydrofolate + NAD+ <=> 5,10-Methylenetetrahydrofolate + Ammonia + CO2 + NADH + H+ (R01221, EC 1.4.1.27). Catalysed by dihydrolipoyl dehydrogenase: AO9_04790; glycine cleavage system H protein: AO9_01880.
(S)-Malate <=> Oxaloacetate. (S)-Malate + NAD+ <=> Oxaloacetate + NADH + H+ (R00342, EC 1.1.1.37). Catalysed by malate dehydrogenase: AO9_03765.
